One subsystem of EMBL GEMs Odoribacter splanchnicus DSM 20712 DSM 220712, a genome-scale metabolic model of Odoribacter splanchnicus DSM 20712 DSM 220712: 6 reactions and 10 genes.
The model file names no subsystems; reactions are grouped by the subsystem or pathway that their identifiers have in BiGG, VMH, KEGG or MetaCyc, so a group may be only a fragment of its pathway.

reaction | equation | compartment | EC | gene rule | PMID
Glutaminase | L-Glutamine + H2O => L-Glutamate + Ammonium | periplasm | 6.3.5.5 | ansB [WP_013610987_1] or WP_013612995.1 | -
Glutamine synthetase | ATP + L-Glutamate + Ammonium => ADP + L-Glutamine + H+ + Phosphate | cytosol | 6.3.1.2 | CKW01_RS14275 [WP_013612976_1] or CKW01_RS15970 [WP_013613293_1] | -
Glutaminase | L-Glutamine + H2O => L-Glutamate + Ammonium | cytosol | 6.3.5.5 | glsA [WP_013610715_1] or CKW01_RS02895 [WP_013610909_1] or ansB [WP_013610987_1] or CKW01_RS07585 [WP_013611747_1] | -
Glutamate Decarboxylase | L-Glutamate + H+ => 4-Aminobutanoate + CO2 | cytosol | 4.1.1.15 | CKW01_RS06580 [WP_013611565_1] | -
Glutamate dehydrogenase  NAD | L-Glutamate + H2O + Nicotinamide adenine dinucleotide => 2-Oxoglutarate + H+ + Nicotinamide adenine dinucleotide - reduced + Ammonium | cytosol | 1.4.1.4 | CKW01_RS11490 [WP_013612440_1] | -
Glutamate dehydrogenase (NADP) | L-Glutamate + H2O + Nicotinamide adenine dinucleotide phosphate <=> 2-Oxoglutarate + H+ + Nicotinamide adenine dinucleotide phosphate - reduced + Ammonium | cytosol | 1.4.1.4 | CKW01_RS11490 [WP_013612440_1] or gdhA [WP_013612997_1] | -

Genes: CKW01_RS14275, CKW01_RS15970, CKW01_RS06580, CKW01_RS11490, gdhA, glsA, CKW01_RS02895, ansB, CKW01_RS07585, WP_013612995.1

Subsystem: Glutamate metabolism